374_genome (pavan-kumar-s/community_modelling): inosine-5'-phosphate biosynthesis II
Organism: an organism or community that the file does not name
5 reactions and 3 genes.

- Adenylosuccinate <-> AMP + Fumarate in the cytosol. N6-(1,2-dicarboxyethyl)AMP AMP-lyase (fumarate-forming) (EC 4.3.2.2), encoded by NODE_4_176057_174735.
- SAICAR <-> H+ + Fumarate + AICAR in the cytosol. 1-(5'-Phosphoribosyl)-5-amino-4-(N-succinocarboxamide)-imidazole AMP-lyase (EC 4.3.2.2), encoded by NODE_4_176057_174735.
- 10-Formyltetrahydrofolate + AICAR <-> Tetrahydrofolate + FAICAR in the cytosol. 10-Formyltetrahydrofolate:5'-phosphoribosyl-5-amino-4-imidazolecarboxamide formyltransferase (EC 2.1.2.3), encoded by NODE_1_66064_67653.
- H2O + IMP <-> FAICAR in the cytosol. IMP 1,2-hydrolase (decyclizing) (EC 3.5.4.10), encoded by NODE_1_66064_67653.
- ATP + L-Aspartate + 5'-Phosphoribosyl-4-carboxy-5-aminoimidazole -> H+ + ADP + Phosphate + SAICAR in the cytosol. 1-(5-Phosphoribosyl)-5-amino-4-carboxyimidazole:L-aspartate ligase (ADP-forming) (EC 6.3.2.6), encoded by NODE_4_164041_163217.